Lysine biosynthesis in an organism or community that the file does not name
Subsystem of JB_bin_30_pep (JianfengLiu1/Biohydrogen_GEMs_iMeta), a genome-scale metabolic model of an organism or community that the file does not name. It holds 3 reactions and 1 gene.
The model file names no subsystems; reactions are grouped by the subsystem or pathway that their identifiers have in BiGG, VMH, KEGG or MetaCyc, so a group may be only a fragment of its pathway.

1. Dihydrodipicolinate reductase (NADH) reversible (DHDPRx_r), EC 1.3.1.26
   2,3-Dihydrodipicolinate + H+ + NADH => NAD+ + 2,3,4,5-Tetrahydrodipicolinate  (cytosol)
   Genes: JB_bin_30_GM000093
   MetaNetX MNXR134417

2. HCITI
   2 Hydroxybutane 1 2 4 tricarboxylate C7H7O7 <=> Homoisocitrate C7H7O7  (cytosol)

3. HICITD
   Homoisocitrate C7H7O7 + NAD+ <=> 2 Oxoadipate + CO2 + 3 H+ + NADH  (cytosol)